BiGGr 562_16372: Cysteine Metabolism
Organism: Escherichia coli (genome 562.16372)
12 reactions and 20 genes.
The model file names no subsystems; reactions are grouped by the subsystem or pathway that their identifiers have in BiGG, VMH, KEGG or MetaCyc, so a group may be only a fragment of its pathway.

reaction | equation | compartment | EC | gene rule | PMID
SADT2: Sulfate adenyltransferase | ATP(4-) + GTP(4-) + H2O + sulfate → 5'-adenylyl sulfate(2-) + GDP(3-) + phosphate + diphosphate(3-) | cytosol | 2.7.7.4 | GLMKKJFH_02614 and GLMKKJFH_02613 | -
ADSK: adenylyl-sulfate kinase | 5'-adenylyl sulfate(2-) + ATP(4-) → ADP(3-) + hydron + 3'-phosphonato-5'-adenylyl sulfate(4-) | cytosol | 2.7.1.25 | GLMKKJFH_02612 | -
SULR: sulfite reductase (NADPH2) | 5 hydron + 3 NADPH(4-) + sulfite → 3 H2O + hydrogen sulfide + 3 NADP(3-) | cytosol | 1.8.1.2 | GLMKKJFH_02626 and GLMKKJFH_02625 | -
CYSS_2: cysteine synthase | O-acetyl-L-serine + hydrogen sulfide → acetate + L-cysteine zwitterion + hydron | cytosol | 2.5.1.47, 2.5.1.65 | GLMKKJFH_02312 or GLMKKJFH_02305 | -
CYSDS: Cysteine Desulfhydrase | L-cysteine zwitterion + H2O → hydrogen sulfide + ammonium + pyruvate | cytosol | 4.4.1.1, 4.4.1.28, 4.4.1.8 | GLMKKJFH_02894 or GLMKKJFH_03615 | -
CYSTA: cysteine transaminase irreversible | 2-oxoglutarate(2-) + L-cysteine zwitterion → L-glutamate(1-) + 3-mercaptopyruvate | cytosol | 2.6.1.1, 2.6.1.3 | GLMKKJFH_00939 | -
MCPST: 3-mercaptopyruvate sulfurtransferase | hydrogen cyanide + 3-mercaptopyruvate → hydron + pyruvate + thiocyanate | cytosol | 2.8.1.2 | GLMKKJFH_02406 | -
CYSSADS: L-cysteine sulfinic acid desulfurase | 3-sulfinato-L-alaninate(2-) + 2 hydron → L-alanine + sulfur dioxide | cytosol | 4.1.1.12, 4.4.1.1 | GLMKKJFH_02679 or GLMKKJFH_01646 | -
SERAT: serine O-acetyltransferase | acetyl-CoA(4-) + L-serine ⇌ O-acetyl-L-serine + coenzyme A(4-) | cytosol | 2.3.1.30 | GLMKKJFH_03496 | -
BPNT: 3',5'-bisphosphate nucleotidase | H2O + adenosine 3',5'-bismonophosphate(4-) → adenosine 5'-monophosphate(2-) + phosphate | cytosol | 3.1.3.7, 3.1.3.97 | GLMKKJFH_04156 | -
AMPTASECG: alanyl aminopeptidase (cys-gly) | L-cysteinylglycine zwitterion + H2O → L-cysteine zwitterion + glycine | cytosol | 3.4.11.1, 3.4.11.2, 3.4.11.23 | GLMKKJFH_00943 or GLMKKJFH_04194 or GLMKKJFH_02410 or GLMKKJFH_00238 | -
CYSDDS: D-cysteine desulfhydrase | D-cysteine zwitterion + H2O → hydrogen sulfide + ammonium + pyruvate | cytosol | 4.4.1.15 | GAP | -